Biomass Pathway in an organism or community that the file does not name
Subsystem of model_acaldus2 (ruirnunes/MicrobialCommunity), a genome-scale metabolic model of an organism or community that the file does not name. It holds 11 reactions.

1. 0.8442754171732266 dCTP + 0.7013910045728298 dTTP + 1.017337017714828 dGTP + 0.6627550594056821 dATP => 1 e-DNA + 3.225758498866566 PPI
   1.01734 dGTP + 0.844275 dCTP + 0.701391 dTTP + 0.662755 dATP => 3.22576 Diphosphate + e-DNA  (cytoplasmic)

2. 20 ATP (cytop) + 20 H2O (cytop) + 0.6 e-Protein (cytop) + 0 e-DNA (cytop) + 0.2 e-RNA (cytop) + 0 e-Cofactor (cytop) + 0.1 e-Lipid (cytop) + 0 e-Carbohydrate (cytop) + 0.1 e-CellWall (cytop) => 20 Orthophosphate (cytop) + 20 ADP (cytop) + 20 H+ (perip) + e-Biomass (cytop)
   0.150044 e-RNA [cytoplasmic] + 0.0275816 e-Carbohydrate [cytoplasmic] + 0.0650927 e-CellWall [cytoplasmic] + 0.102604 e-Lipid [cytoplasmic] + 20.04 ATP [cytoplasmic] + 20.04 H2O [cytoplasmic] + 0.0297882 e-DNA [cytoplasmic] + 0.0368491 e-Cofactor [cytoplasmic] + 0.588041 e-Protein [cytoplasmic] => 20.04 ADP [cytoplasmic] + 20.04 H+ [periplasmic] + e-Biomass [cytoplasmic] + 20.04 Orthophosphate [cytoplasmic]

3. 0.41913104263324474 L-Threonyl-tRNA(Thr) + 0.4900948249600695 L-Prolyl-tRNA(Pro) + 0.19834627439558136 L-Methionyl-tRNA + 0.23457900319077515 L-Histidyl-tRNA(His) + 0.7027070143594972 L-Arginyl-tRNA(Arg) + 0.27185135332228166 L-Lysyl-tRNA + 0.4254072751450584 L-Isoleucyl-tRNA(Ile) + 0.3252667125370878 L-Phenylalanyl-tRNA(Phe) + 1.0437220649170251 L-Alanyl-tRNA + 0.48433840311641235 L-Seryl-tRNA(Ser) + 0.39131154576339616 Glutaminyl-tRNA + 0.5200416951199655 L-Glutamyl-tRNA(Glu) + 0.6301934261516877 L-Valyl-tRNA(Val) + 0.08322746364592074 L-Cysteinyl-tRNA(Cys) + 1.056033876853543 L-Leucyl-tRNA + 0.2254823164980392 L-Asparaginyl-tRNA(Asn) + 0.4565189062465638 L-Aspartyl-tRNA(Asp) + 0.7250781253371886 Glycyl-tRNA(Gly) + 0.15807057373694938 L-Tryptophanyl-tRNA(Trp) + 0.23266340461738416 L-Tyrosyl-tRNA(Tyr) => 0.19834627439558136 tRNA(Met) + 0.7250781253371886 tRNA(Gly) + 0.39131154576339616 tRNA(Gln) + 0.2254823164980392 tRNA(Asn) + 0.7027070143594972 tRNA(Arg) + 0.4565189062465638 tRNA(Asp) + 1.056033876853543 tRNA(Leu) + 1.0437220649170251 tRNA(ala) + 0.4900948249600695 tRNA(Pro) + 0.5200416951199655 tRNA(Glu) + 0.41913104263324474 tRNA(Thr) + 1 e-Protein + 0.15807057373694938 tRNA(Trp) + 0.4254072751450584 tRNA(Ile) + 0.48433840311641235 tRNA(Ser) + 0.6301934261516877 tRNA(Val) + 0.08322746364592074 tRNA(Cys) + 0.3252667125370878 tRNA(Phe) + 9.074065302547673 H2O + 0.27185135332228166 tRNA(Lys) + 0.23266340461738416 tRNA(Tyr) + 0.23457900319077515 tRNA(His)
   0.271851 L-Lysyl-tRNA + 0.456519 L-Aspartyl-tRNA(Asp) + 0.234579 L-Histidyl-tRNA(His) + 0.425407 L-Isoleucyl-tRNA(Ile) + 0.520042 L-Glutamyl-tRNA(Glu) + 0.702707 L-Arginyl-tRNA(Arg) + 0.0832275 L-Cysteinyl-tRNA(Cys) + 1.05603 L-Leucyl-tRNA + 0.158071 L-Tryptophanyl-tRNA(Trp) + 0.325267 L-Phenylalanyl-tRNA(Phe) + 0.232663 L-Tyrosyl-tRNA(Tyr) + 0.198346 L-Methionyl-tRNA + 0.391312 Glutaminyl-tRNA + 1.04372 L-Alanyl-tRNA + 0.725078 Glycyl-tRNA(Gly) + 0.225482 L-Asparaginyl-tRNA(Asn) + 0.630193 L-Valyl-tRNA(Val) + 0.490095 L-Prolyl-tRNA(Pro) + 0.484338 L-Seryl-tRNA(Ser) + 0.419131 L-Threonyl-tRNA(Thr) => 0.484338 tRNA(Ser) + 9.07407 H2O + 0.456519 tRNA(Asp) + 0.271851 tRNA(Lys) + 0.198346 tRNA(Met) + 0.225482 tRNA(Asn) + 0.0832275 tRNA(Cys) + 0.630193 tRNA(Val) + 0.158071 tRNA(Trp) + 0.419131 tRNA(Thr) + 0.725078 tRNA(Gly) + 0.234579 tRNA(His) + 0.232663 tRNA(Tyr) + 1.04372 tRNA(Ala) + 0.490095 tRNA(Pro) + 0.520042 tRNA(Glu) + 0.325267 tRNA(Phe) + 0.702707 tRNA(Arg) + 0.425407 tRNA(Ile) + 1.05603 tRNA(Leu) + 0.391312 tRNA(Gln) + e-Protein  (cytoplasmic)

4. 20 ATP + 20 H2O => 20 Orthophosphate + 20 ADP
   20.04 ATP + 20.04 H2O => 20.04 ADP + 20.04 Orthophosphate  (cytoplasmic)

5. 0.1 Ubiquinone-8 + 0.1 NADH + 0.1 NAD+ + 0.1 CoA + 0.1 S-Adenosyl-L-methionine + 0.1 FAD + 0.1 Heme + 0.1 Glutathione + 0.1 Thiamin diphosphate + 0.1 FMN + 0.1 Riboflavin + 0.1 Tetrahydrofolate => e-Cofactor
   0.145287 Heme + 0.145287 Tetrahydrofolate + 0.145287 FAD + 0.145287 CoA + 0.145287 Ubiquinone-8 + 0.145287 Thiamin diphosphate + 0.145287 S-Adenosyl-L-methionine + 0.145287 NADH + 0.145287 NAD+ + 0.145287 FMN + 0.145287 Glutathione + 0.145287 Riboflavin => e-Cofactor  (cytoplasmic)

6. 0.7 Phosphatidylglycerol + 0.3 Phosphatidylethanolamine + 0.8 Phosphatidyl-N-methylethanolamine + 0.1 Cardiolipin => e-Lipid
   0.0899065 Cardiolipin + 0.269719 Phosphatidylethanolamine + 0.665308 Phosphatidylglycerol + 0.773196 Phosphatidyl-N-methylethanolamine => e-Lipid  (cytoplasmic)

7. 0 Dodecanoic acid + 0.4 Octadecanoic acid + 0.5 Hexadecanoic acid + 0.1 Tetradecanoic acid => e-FattyAcid
   0.0740029 Tetradecanoic acid + 0.0470927 Dodecanoic acid + 0.457472 Hexadecanoic acid + 0.421432 Octadecanoic acid => e-FattyAcid  (cytoplasmic)

8. ATP + CoA + e-FattyAcid => Diphosphate + AMP + Acyl-CoA
   CoA + e-FattyAcid + ATP => Acyl-CoA + Diphosphate + AMP  (cytoplasmic)

9. 0.7594887357042425 CTP + 0.9943029618772237 GTP + 0.5652239863712633 UTP + 0.7652575394129838 ATP => 1 e-RNA + 3.084273223365713 PPI
   0.759489 CTP + 0.565224 UTP + 0.994303 GTP + 0.765258 ATP => 3.08427 Diphosphate + e-RNA  (cytoplasmic)

10. 0.2 KDO2-lipid A + 0.1 ADP-L-glycero-beta-D-manno-heptose + 0.2 Undecaprenyl-diphospho-N-acetylmuramoyl-(N-acetylglucosamine)-L-alanyl-D-glutamyl-meso-2,6-diaminopimeloyl-D-alanyl-D-alanine => e-CellWall
   0.137929 ADP-L-glycero-beta-D-manno-heptose + 0.246401 Undecaprenyl-diphospho-N-acetylmuramoyl-(N-acetylglucosamine)-L-alanyl-D-glutamyl-meso-2,6-diaminopimeloyl-D-alanyl-D-alanine + 0.197176 KDO2-lipid A => e-CellWall  (cytoplasmic)

11. 0.8 Starch => e-Carbohydrate
   0.760375 Starch => e-Carbohydrate  (cytoplasmic)